iMF217_v2 (mfondi/CDKL5_recombinant_production): Valine, leucine and isoleucine biosynthesis
Organism: an organism or community that the file does not name
11 reactions and 9 genes.
The model file names no subsystems; reactions are grouped by the subsystem or pathway that their identifiers have in BiGG, VMH, KEGG or MetaCyc, so a group may be only a fragment of its pathway.

reaction | equation | compartment | EC | gene rule | PMID
rxn02789: 2-Isopropylmalate hydro-lyase | 2-Isopropylmalate ⇌ H2O + 2-Isopropylmaleate | cytosol | 4.2.1.33 | PSHA_RS14190 and PSHA_RS14195 | -
rxn02811: 3-Isopropylmalate hydro-lyase | 3-Isopropylmalate ⇌ H2O + 2-Isopropylmaleate | cytosol | 4.2.1.33 | PSHA_RS14190 and PSHA_RS14195 | -
rxn00902: 3-Carboxy-3-hydroxy-4-methylpentanoate 3-methyl-2-oxobutanoate-lyase | CoA + H+ + 2-Isopropylmalate ⇌ H2O + Acetyl-CoA + 3-Methyl-2-oxobutanoate | cytosol | 2.3.3.13, 4.1.3.12 | PSHA_RS14205 | -
rxn00904: L-Valine:pyruvate aminotransferase | Pyruvate + L-Valine ⇌ L-Alanine + 3-Methyl-2-oxobutanoate | cytosol | 2.6.1.66 | PSHA_RS08355 | -
rxn03436: (S)-2-Aceto-2-hydroxybutanoate:NADP+ oxidoreductase (isomerizing) | 2-Aceto-2-hydroxybutanoate ⇌ (R)-3-Hydroxy-3-methyl-2-oxopentanoate | cytosol | 1.1.1.86, 5.4.99.3 | PSHA_RS04145 | -
rxn03435: (R)-2,3-Dihydroxy-3-methylpentanoate:NADP+ oxidoreductase | NADP + 2,3-Dihydroxy-3-methylvalerate ⇌ NADPH + H+ + (R)-3-Hydroxy-3-methyl-2-oxopentanoate | cytosol | 1.1.1.86 | PSHA_RS04145 | -
rxn01573: L-Isoleucine:NAD+ oxidoreductase(deaminating) | H2O + NAD + L-Isoleucine ⇌ NADH + NH3 + H+ + 3MOP | cytosol | 1.4.1.9 | PSHA_RS05790 | -
rxn03068: (R)-2,3-Dihydroxy-3-methylbutanoate:NADP+ oxidoreductase | NADP + 2,3-Dihydroxy-isovalerate ⇌ NADPH + H+ + 2-Oxo-3-hydroxyisovalerate | cytosol | 1.1.1.86 | PSHA_RS04145 | -
rxn03437: (R)-2,3-Dihydroxy-3-methylpentanoate hydro-lyase | 2,3-Dihydroxy-3-methylvalerate → H2O + 3MOP | cytosol | 4.2.1.9 | PSHA_RS13610 or PSHA_RS15485 | -
rxn03062: 3-Isopropylmalate:NAD+ oxidoreductase | NAD + 3-Isopropylmalate ⇌ NADH + H+ + 2-isopropyl-3-oxosuccinate | cytosol | 1.1.1.85 | AUTOCOMPLETION | -
rxn01208: 2-Oxo-4-methyl-3-carboxypentanoate decarboxylation | H+ + 2-isopropyl-3-oxosuccinate → CO2 + 4MOP | cytosol | - | none (spontaneous) | -

Genes: PSHA_RS14190, PSHA_RS14195, PSHA_RS14205, PSHA_RS04145, PSHA_RS05790, PSHA_RS08355, PSHA_RS13610, PSHA_RS15485, AUTOCOMPLETION